Cardiolipin Biosynthesis CL(14:0/22:5(7Z,10Z,13Z,16Z,19Z)/18:2(9Z,12Z)/14:0) (SMP0661724)

Organism: Rattus norvegicus
Category: Metabolite Pathway / Metabolic
Propagated by homology from SMP0221206

Description:
Cardiolipin (CL) is an important component of the inner mitochondrial membrane where it constitutes about 20% of the total lipid composition. It is essential for the optimal function of numerous enzymes that are involved in mitochondrial energy metabolism (Wikipedia). Cardiolipin biosynthesis occurs mainly in the mitochondria, but there also exists an alternative synthesis route for CDP-diacylglycerol that takes place in the endoplasmic reticulum. This second route may supplement this pathway. All membrane-localized enzymes are coloured dark green in the image. First, dihydroxyacetone phosphate (or glycerone phosphate) from glycolysis is used by the cytosolic enzyme glycerol-3-phosphate dehydrogenase [NAD(+)] to synthesize sn-glycerol 3-phosphate. Second, the mitochondrial outer membrane enzyme glycerol-3-phosphate acyltransferase esterifies an acyl-group to the sn-1 position of sn-glycerol 3-phosphate to form 1-acyl-sn-glycerol 3-phosphate (lysophosphatidic acid or LPA). Third, the enzyme 1-acyl-sn-glycerol-3-phosphate acyltransferase converts LPA into phosphatidic acid (PA or 1,2-diacyl-sn-glycerol 3-phosphate) by esterifying an acyl-group to the sn-2 position of the glycerol backbone. PA is then transferred to the inner mitochondrial membrane to continue cardiolipin synthesis. Fourth, magnesium-dependent phosphatidate cytidylyltransferase catalyzes the conversion of PA into CDP-diacylglycerol. Fifth, CDP-diacylglycerol--glycerol-3-phosphate 3-phosphatidyltransferase synthesizes phosphatidylglycerophosphate (PGP). Sixth, phosphatidylglycerophosphatase and protein-tyrosine phosphatase dephosphorylates PGP to form phosphatidylglycerol (PG). Last, cardiolipin synthase catalyzes the synthesis of cardiolipin by transferring a phosphatidyl group from a second CDP-diacylglycerol to PG. It requires a divalent metal cation cofactor.

References:
PMID 15057822, PMID 22673903, PMID 15489334, PMID 15632090